One subsystem of ZS_bin_16_pep (JianfengLiu1/Biohydrogen_GEMs_iMeta), a genome-scale metabolic model of an organism or community that the file does not name: 9 reactions and 7 genes.
The model file names no subsystems; reactions are grouped by the subsystem or pathway that their identifiers have in BiGG, VMH, KEGG or MetaCyc, so a group may be only a fragment of its pathway.

1. Enolase, EC 4.2.1.11
   D-Glycerate 2-phosphate ⇌ H2O + Phosphoenolpyruvate  (cytosol)

2. Phosphoglycerate mutase, EC 5.4.2.1, 5.4.2.11, 5.4.2.12
   D-Glycerate 2-phosphate ⇌ 3-Phospho-D-glycerate  (cytosol)
   Genes: ZS_bin_16_GM000296

3. Phosphoglycerate kinase, EC 2.7.2.3
   3-Phospho-D-glycerate + ATP ⇌ 3-Phospho-D-glyceroyl phosphate + ADP  (cytosol)
   Genes: ZS_bin_16_GM000410

4. Glyceraldehyde-3-phosphate dehydrogenase, EC 1.2.1.12, 1.2.1.59
   Glyceraldehyde 3-phosphate + NAD+ + Phosphate ⇌ 3-Phospho-D-glyceroyl phosphate + H+ + NADH  (cytosol)
   Genes: ZS_bin_16_GM000754

5. Triose-phosphate isomerase, EC 5.3.1.1
   Dihydroxyacetone phosphate ⇌ Glyceraldehyde 3-phosphate  (cytosol)
   Genes: ZS_bin_16_GM000410 or ZS_bin_16_GM000411

6. Fructose-bisphosphatase, EC 3.1.3.11
   D-Fructose 1,6-bisphosphate + H2O → D-Fructose 6-phosphate + Phosphate  (cytosol)
   Genes: ZS_bin_16_GM000403

7. Phosphofructokinase, EC 2.7.1.11
   ATP + D-Fructose 6-phosphate → ADP + D-Fructose 1,6-bisphosphate + H+  (cytosol)
   Genes: ZS_bin_16_GM000956

8. Glucose-6-phosphate phosphatase, EC 3.1.3.58, 3.1.3.9
   D-Glucose 6-phosphate + H2O → D-Glucose + Phosphate  (cytosol)
   Genes: ZS_bin_16_GM000239

9. Hexokinase (D-glucose:ATP), EC 2.7.1.1, 2.7.1.2
   ATP + D-Glucose → ADP + D-Glucose 6-phosphate + H+  (cytosol)
   Genes: ZS_bin_16_GM000239

Genes: ZS_bin_16_GM000403, ZS_bin_16_GM000239, ZS_bin_16_GM000754, ZS_bin_16_GM000956, ZS_bin_16_GM000410, ZS_bin_16_GM000296, ZS_bin_16_GM000411

Subsystem: Glycolysis / Gluconeogenesis